One subsystem of AGORA2 Streptococcus pneumoniae GA60132, a genome-scale metabolic model of Streptococcus pneumoniae GA60132, version 2.01: 11 reactions and 9 genes.

1. 3,4-Dihydroxy-2-butanone-4-phosphate synthase, EC 4.1.99.12
   D-ribulose 5-phosphate(2-) => 3,4-dihydroxy-2-butanone 4-phosphate + Formate + H+  (cytosol)
   Genes: 1131627.3.173_6.peg

2. riboflavin synthase, EC 2.5.1.9
   4-(1-D-Ribitylamino)-5-aminouracil + 3,4-dihydroxy-2-butanone 4-phosphate => 6,7-Dimethyl-8-(1-D-ribityl)lumazine + 2 H2O + phosphate  (cytosol)
   Genes: 1131627.3.172_8.peg

3. riboflavin synthase, EC 2.5.1.9
   2 6,7-Dimethyl-8-(1-D-ribityl)lumazine => 4-(1-D-Ribitylamino)-5-aminouracil + Riboflavin  (cytosol)
   Genes: 1131627.3.174_10.peg

4. Riboflavin Kinase, EC 2.7.1.26
   ATP + Riboflavin => ADP + FMN + H+  (cytosol)
   Genes: 1131627.3.1167_17_19.peg

5. FMN Adenylyltransferase, EC 2.7.7.2
   ATP + FMN + H+ => FAD + Diphosphate  (cytosol)
   Genes: 1131627.3.1167_17_19.peg

6. diaminohydroxyphosphoribosylaminopryrimidine deaminase (25drapp), EC 3.5.4.26
   2,5-Diamino-6-(ribosylamino)-4-(3H)-pyrimidinone 5-phosphate + H2O + H+ => 5-Amino-6-(5-phosphoribosylamino)uracil + Ammonium  (cytosol)
   Genes: 1131627.3.175_2_5.peg

7. 5-amino-6-(5-phosphoribosylamino)uracil reductase, EC 1.1.1.193
   5-Amino-6-(5-phosphoribosylamino)uracil + H+ + NADPH => 5-Amino-6-(5-phosphoribitylamino)uracil + NADP+  (cytosol)
   Genes: 1131627.3.175_2_5.peg

8. Ferroxidase, EC 1.16.3.1
   4 Fe2+ + 4 H+ + O2 => 4 Fe3+ + 2 H2O  (cytosol)
   Genes: CN39_RS10875

9. GTP cyclohydrolase II, EC 3.5.4.25
   GTP + 3 H2O => 2,5-Diamino-6-hydroxy-4-(5-phosphoribosylamino)-pyrimidine + Formate + 2 H+ + Diphosphate  (cytosol)
   Genes: 1131627.3.173_6.peg

10. diaminohydroxyphosphoribosylaminopyrimidine deaminase, EC 3.5.4.26
   2,5-Diamino-6-hydroxy-4-(5-phosphoribosylamino)-pyrimidine + H2O + H+ => 5-Amino-6-(5-phosphoribosylamino)uracil + Ammonium  (cytosol)
   Genes: CN39_RS04475 and CN39_RS04475

11. GTP diphosphokinase, EC 2.7.6.5
   ATP + GTP => AMP + Guanosine 3-diphosphate 5-triphosphate + H+  (cytosol)
   Genes: CN39_RS11120 or CN39_RS08935

Subsystem: Vitamin B2 metabolism